A KEGG organism pathway
Organism: Ziziphus jujuba (Chinese jujube) (Eukaryotes > Plants > Eudicots > Buckthorn family) (part 3 of 6)
Projected from a reference pathway through KEGG orthologs, so not all of it need apply to this organism.

Reaction sequence 41 (genes listed for only part of it)
3) Nicotianamine <=> 3''-Deamino-3''-oxonicotianamine. Reaction R07277. No gene is listed for this step.
4) 3''-Deamino-3''-oxonicotianamine <=> 2'-Deoxymugineic acid. 2'-Deoxymugineic acid + NAD+ <=> 3''-Deamino-3''-oxonicotianamine + NADH + H+ (R07141, EC 1.1.1.285). Catalysed by 3''-deamino-3''-oxonicotianamine reductase: 107407168, 107408017, 107412737, 107425483, 107427735, 107429140, 125418763, 125419747, 132799132, 132800187, 132800188. Alternatively: 2'-Deoxymugineic acid + NADP+ <=> 3''-Deamino-3''-oxonicotianamine + NADPH + H+ (R07142, EC 1.1.1.285). Catalysed by 3''-deamino-3''-oxonicotianamine reductase: 107407168, 107408017, 107412737, 107425483, 107427735, 107429140, 125418763, 125419747, 132799132, 132800187, 132800188.
5) 2'-Deoxymugineic acid <=> Mugineic acid. Reaction R07185. No gene is listed for this step.
6) Mugineic acid <=> 3-Epihydroxymugineic acid. Reaction R07186. No gene is listed for this step.
7) From the product of step 4: 2'-Deoxymugineic acid <=> 3-Epihydroxy-2'-deoxymugineic acid. Reaction R07187. No gene is listed for this step.
8) 3-Epihydroxy-2'-deoxymugineic acid <=> 3-Epihydroxymugineic acid. Reaction R12826. No gene is listed for this step.

Reaction sequence 42
1) Chorismate <=> Prephenate. Reaction R01715 (107415953, 107419758, 107429026), as in step 1 of reaction sequence 29.
2) Prephenate <=> Phenylpyruvate. Prephenate <=> Phenylpyruvate + H2O + CO2 (R01373, EC 4.2.1.51, 4.2.1.91). Catalysed by arogenate/prephenate dehydratase: 107410289, 107411286, 107419511.
3) Phenylpyruvate <=> L-Phenylalanine. L-Phenylalanine + 2-Oxoglutarate <=> Phenylpyruvate + L-Glutamate (R00694, EC 2.6.1.1, 2.6.1.5, 2.6.1.9). Catalysed by aspartate aminotransferase, chloroplastic: 107420360; tyrosine aminotransferase: 107417315, 107417411, 107417412, 107432580; histidinol-phosphate aminotransferase: 107417219; aspartate aminotransferase, cytoplasmic: 107420693, 107420694; aspartate aminotransferase, mitochondrial: 107431017, 125421882; bifunctional aspartate aminotransferase and glutamate/aspartate-prephenate aminotransferase: 107425444.

Further reactions
- trans,trans-Farnesyl diphosphate <=> Presqualene diphosphate. 2 trans,trans-Farnesyl diphosphate <=> Diphosphate + Presqualene diphosphate (R00702, EC 2.5.1.21). Catalysed by farnesyl-diphosphate farnesyltransferase: 107426708.
- Presqualene diphosphate <=> Squalene. Presqualene diphosphate + NADPH + H+ <=> Diphosphate + Squalene + NADP+ (R02872, EC 2.5.1.21). Catalysed by farnesyl-diphosphate farnesyltransferase: 107426708.
- Squalene <=> (S)-2,3-Epoxysqualene. Squalene + Oxygen + [Reduced NADPH---hemoprotein reductase] <=> (S)-2,3-Epoxysqualene + [Oxidized NADPH---hemoprotein reductase] + H2O (R02874, EC 1.14.14.17). Catalysed by squalene monooxygenase: 107420604, 107425040, 107427421, 107427466, 107427482, 112492770.
- Lanosterol <=> 4,4-Dimethyl-5alpha-cholesta-8,14,24-trien-3beta-ol. Lanosterol + 3 [Reduced NADPH---hemoprotein reductase] + 3 Oxygen <=> 4,4-Dimethyl-5alpha-cholesta-8,14,24-trien-3beta-ol + Formate + 3 [Oxidized NADPH---hemoprotein reductase] + 4 H2O (R05640, EC 1.14.14.154). Catalysed by sterol 14alpha-demethylase: 107431761.
- 4,4-Dimethyl-5alpha-cholesta-8,14,24-trien-3beta-ol <=> 14-Demethyllanosterol. 14-Demethyllanosterol + NADP+ <=> 4,4-Dimethyl-5alpha-cholesta-8,14,24-trien-3beta-ol + NADPH + H+ (R05639, EC 1.3.1.70). Catalysed by Delta14-sterol reductase: 107432135.
- Zymosterol <=> Fecosterol. S-Adenosyl-L-methionine + Zymosterol <=> S-Adenosyl-L-homocysteine + Fecosterol (R04427, EC 2.1.1.41). Catalysed by sterol 24-C-methyltransferase: 107425735.
- Vindoline + Catharanthine <=> 3',4'-Anhydrovinblastine (R05858). Catalysed by peroxidase PRX1: 107421730.
- Isopentenyl phosphate <=> Isopentenyl diphosphate. ATP + Isopentenyl phosphate <=> ADP + Isopentenyl diphosphate (R10093, EC 2.7.4.26). Catalysed by isopentenyl phosphate kinase: 107429028.
- (S)-2,3-Epoxysqualene <=> beta-Amyrin (R06469, EC 5.4.99.39). Catalysed by beta-amyrin synthase: 107425952, 107425953, 107425954, 107428101, 112493192, 125418622, 132799203.
- beta-Amyrin <=> Oleanolic acid. beta-Amyrin + 3 Oxygen + 3 [Reduced NADPH---hemoprotein reductase] <=> Oleanolic acid + 3 [Oxidized NADPH---hemoprotein reductase] + 4 H2O (R10924, EC 1.14.14.126). Catalysed by beta-amyrin 28-monooxygenase: 107403276, 107403288, 107406771, 107429363, 107429366, 107433852, 112489518, 125422327, 132799058, 132800196.
- (+)-Pinoresinol <=> Lariciresinol. Lariciresinol + NADP+ <=> (+)-Pinoresinol + NADPH + H+ (R10225, EC 1.23.1.1). Catalysed by pinoresinol/lariciresinol reductase: 107430985, 107434370.
- Lariciresinol <=> Secoisolariciresinol. Secoisolariciresinol + NADP+ <=> Lariciresinol + NADPH + H+ (R10226, EC 1.23.1.2). Catalysed by pinoresinol/lariciresinol reductase: 107430985, 107434370.
- 4-Hydroxybenzoate + all-trans-Polyprenyl diphosphate <=> 4-Hydroxy-3-polyprenylbenzoate. all-trans-Polyprenyl diphosphate + 4-Hydroxybenzoate <=> 4-Hydroxy-3-polyprenylbenzoate + Diphosphate (R05000, EC 2.5.1.39). Catalysed by 4-hydroxybenzoate polyprenyltransferase: 107430388.
- 2-Methoxy-6-all-trans-polyprenyl-1,4-benzoquinol <=> 5-Methoxy-2-methyl-3-(all-trans-polyprenyl)benzene-1,4-diol. S-Adenosyl-L-methionine + 2-Methoxy-6-all-trans-polyprenyl-1,4-benzoquinol <=> S-Adenosyl-L-homocysteine + 5-Methoxy-2-methyl-3-(all-trans-polyprenyl)benzene-1,4-diol (R09737, EC 2.1.1.201). Catalysed by 2-methoxy-6-polyprenyl-1,4-benzoquinol methylase: 107421192.
- 3,4-Dihydroxy-L-phenylalanine <=> 4,5-seco-Dopa. 3,4-Dihydroxy-L-phenylalanine + Oxygen <=> 4,5-seco-Dopa (R08836, EC 1.13.11.-). Catalysed by 4,5-DOPA dioxygenase extradiol: 107405666.
- Indoleglycerol phosphate <=> Indole. Indoleglycerol phosphate <=> Indole + D-Glyceraldehyde 3-phosphate (R02340, EC 4.2.1.20). Catalysed by tryptophan synthase alpha chain: 107425887; tryptophan synthase beta chain: 107421024, 107421078, 107432308; tryptophan synthase beta chain: 107416482.
- Formononetin <=> 2'-Hydroxyformononetin. Formononetin + [Reduced NADPH---hemoprotein reductase] + Oxygen <=> 2'-Hydroxyformononetin + [Oxidized NADPH---hemoprotein reductase] + H2O (R06560, EC 1.14.14.89, 1.14.14.90). Catalysed by isoflavone/4'-methoxyisoflavone 2'-hydroxylase: 107404429, 107405743, 107424872, 107424876, 107424878.
- Canthaxanthin <=> Phoenicoxanthin. Canthaxanthin + 2 Reduced ferredoxin + H+ + Oxygen <=> Phoenicoxanthin + 2 Oxidized ferredoxin + H2O (R07568, EC 1.14.15.24). Catalysed by beta-carotene 3-hydroxylase: 107414761, 107430190.
- Phoenicoxanthin <=> Astaxanthin. Phoenicoxanthin + 2 Reduced ferredoxin + H+ + Oxygen <=> Astaxanthin + 2 Oxidized ferredoxin + H2O (R07572, EC 1.14.15.24). Catalysed by beta-carotene 3-hydroxylase: 107414761, 107430190.
- L-Arogenate <=> L-Phenylalanine. L-Arogenate <=> L-Phenylalanine + H2O + CO2 (R00691, EC 4.2.1.51, 4.2.1.91). Catalysed by arogenate/prephenate dehydratase: 107410289, 107411286, 107419511.
- L-Glutamate + L-Cysteine => gamma-L-Glutamyl-L-cysteine. ATP + L-Glutamate + L-Cysteine <=> ADP + Orthophosphate + gamma-L-Glutamyl-L-cysteine (R00894, EC 6.3.2.2). Catalysed by glutamate---cysteine ligase: 107429880, 107429881, 107429899, 107429901, 112488868.
- (S)-2,3-Epoxysqualene <=> Lupeol (R06466, EC 5.4.99.41). Catalysed by lupeol synthase: 107417569.
- beta-Sitosterol <=> Stigmasterol. beta-Sitosterol + NADPH + H+ + Oxygen <=> Stigmasterol + NADP+ + 2 H2O (R07489, EC 1.14.19.41). Catalysed by sterol 22-desaturase: 107413371.
- 24-Methylenecholesterol <=> 24-epi-Campesterol. 24-Methylenecholesterol + NADPH + H+ <=> 24-epi-Campesterol + NADP+ (R11096, EC 1.3.1.-). Catalysed by Delta24-sterol reductase: 125418608.
- 24-epi-Campesterol <=> Brassicasterol. 24-epi-Campesterol + NADPH + H+ + Oxygen <=> Brassicasterol + NADP+ + 2 H2O (R11097, EC 1.14.19.41). Catalysed by sterol 22-desaturase: 107413371.
- Campest-4-en-3-one <=> 5alpha-Campestan-3-one. Campest-4-en-3-one + NADPH + H+ <=> 5alpha-Campestan-3-one + NADP+ (R07429, EC 1.3.1.22). Catalysed by steroid 5-alpha-reductase: 107430719.
- Campestanol <=> 6-Deoxocathasterone. Campestanol + Oxygen + [Reduced NADPH---hemoprotein reductase] <=> 6-Deoxocathasterone + [Oxidized NADPH---hemoprotein reductase] + H2O (R07454, EC 1.14.14.178). Catalysed by steroid 22S-hydroxylase: 107408382; steroid 22S-hydroxylase: 107415219, 107415245, 107416825.
- 6-Deoxocathasterone <=> 6-Deoxoteasterone. 6-Deoxocathasterone + Oxygen <=> 6-Deoxoteasterone + H2O (R07448, EC 1.14.-.-). Catalysed by 3-epi-6-deoxocathasterone 23-monooxygenase: 107424559; 3-epi-6-deoxocathasterone 23-monooxygenase: 107403831.
- 6-Deoxoteasterone <=> 3-Dehydro-6-deoxoteasterone. 6-Deoxoteasterone + [Reduced NADPH---hemoprotein reductase] + Oxygen <=> 3-Dehydro-6-deoxoteasterone + [Oxidized NADPH---hemoprotein reductase] + 2 H2O (R12965, EC 1.14.19.79). Catalysed by 3beta,22alpha-dihydroxysteroid 3-dehydrogenase: 107413844.
- 6-Oxocampestanol <=> Cathasterone. 6-Oxocampestanol + Oxygen + NADPH <=> Cathasterone + NADP+ + H2O (R07430, EC 1.14.13.-). Catalysed by steroid 22S-hydroxylase: 107408382.
- Cathasterone <=> Teasterone. Cathasterone + Oxygen + Reduced acceptor <=> Teasterone + H2O + Acceptor (R07431, EC 1.14.-.-). Catalysed by 3-epi-6-deoxocathasterone 23-monooxygenase: 107424559; 3-epi-6-deoxocathasterone 23-monooxygenase: 107403831.
- Typhasterol <=> Castasterone. Typhasterol + NADPH + H+ + Oxygen <=> Castasterone + NADP+ + H2O (R07470, EC 1.14.-.-). Catalysed by typhasterol/6-deoxotyphasterol 2alpha-hydroxylase: 107410145.
- trans,trans-Farnesyl diphosphate <=> ditrans,polycis-Polyprenyl diphosphate. trans,trans-Farnesyl diphosphate + n Isopentenyl diphosphate <=> ditrans,polycis-Polyprenyl diphosphate + n Diphosphate (R05556, EC 2.5.1.87). Catalysed by ditrans,polycis-polyprenyl diphosphate synthase: 107404940, 107410823, 107424343, 107426819.
- trans,trans-Farnesyl diphosphate <=> alpha-Farnesene. trans,trans-Farnesyl diphosphate <=> alpha-Farnesene + Diphosphate (R08696, EC 4.2.3.46). Catalysed by alpha-farnesene synthase: 107421480.
- trans,trans-Farnesyl diphosphate <=> S-Farnesyl protein. trans,trans-Farnesyl diphosphate + Protein-cysteine <=> S-Farnesyl protein + Diphosphate (R09844, EC 2.5.1.58). Catalysed by protein farnesyltransferase subunit beta: 107415381; protein farnesyltransferase/geranylgeranyltransferase type-1 subunit alpha: 107421848.
- S-Farnesyl protein <=> Protein C-terminal S-farnesyl-L-cysteine. S-Farnesyl protein + H2O <=> Protein C-terminal S-farnesyl-L-cysteine + Peptide (R09845, EC 3.4.24.84). Catalysed by STE24 endopeptidase: 107432967; intramembrane prenyl-peptidase: 107432181.
- Protein C-terminal S-farnesyl-L-cysteine <=> Protein C-terminal S-farnesyl-L-cysteine methyl ester. S-Adenosyl-L-methionine + Protein C-terminal S-farnesyl-L-cysteine <=> S-Adenosyl-L-homocysteine + Protein C-terminal S-farnesyl-L-cysteine methyl ester (R04496, EC 2.1.1.100). Catalysed by protein-S-isoprenylcysteine O-methyltransferase: 107412754.
- Farnesylcysteine <=> 2-trans,6-trans-Farnesal. Farnesylcysteine + Oxygen + H2O <=> 2-trans,6-trans-Farnesal + L-Cysteine + Hydrogen peroxide (R09562, EC 1.8.3.5, 1.8.3.6). Catalysed by prenylcysteine oxidase / farnesylcysteine lyase: 107425615.
- Protein C-terminal S-farnesyl-L-cysteine <=> Protein C-terminal S-farnesyl-L-cysteine methyl ester. Protein C-terminal S-farnesyl-L-cysteine + Methanol <=> Protein C-terminal S-farnesyl-L-cysteine methyl ester + H2O (R09846, EC 3.1.1.-). Catalysed by prenylcysteine alpha-carboxyl methylesterase: 107429577, 107434728.
- Lanosterol <=> 4,4-Dimethyl-5alpha-cholesta-8,14,24-trien-3beta-ol. Lanosterol + 6 Reduced ferredoxin + 6 H+ + 3 Oxygen <=> 4,4-Dimethyl-5alpha-cholesta-8,14,24-trien-3beta-ol + Formate + 6 Oxidized ferredoxin + 4 H2O (R12323, EC 1.14.15.36). Catalysed by sterol 14alpha-demethylase: 107431761.
- Zymosterol <=> 5alpha-Cholest-8-en-3beta-ol. Zymosterol + NADPH + H+ <=> 5alpha-Cholest-8-en-3beta-ol + NADP+ (R07498, EC 1.3.1.72). Catalysed by Delta24-sterol reductase: 125418608.
- Acyl-carrier protein + Malonyl-CoA <=> Malonyl-[acyl-carrier protein]. Malonyl-CoA + Acyl-carrier protein <=> CoA + Malonyl-[acyl-carrier protein] (R01626, EC 2.3.1.39). Catalysed by [acyl-carrier-protein] S-malonyltransferase: 107411556.
- Acetyl-CoA + Oxaloacetate <=> Citrate. ATP + Citrate + CoA <=> ADP + Orthophosphate + Acetyl-CoA + Oxaloacetate (R00352, EC 2.3.3.8). Catalysed by ATP citrate (pro-S)-lyase: 107411659, 107419004, 125420333.
- Acetyl-CoA <=> Malonyl-CoA. ATP + Acetyl-CoA + HCO3- <=> ADP + Orthophosphate + Malonyl-CoA (R00742, EC 6.4.1.2). Catalysed by acetyl-CoA carboxylase, biotin carboxylase subunit: 107417663; acetyl-CoA carboxylase carboxyl transferase subunit alpha: 107430748; acetyl-CoA carboxylase carboxyl transferase subunit beta: accD (27963856); acetyl-CoA carboxylase biotin carboxyl carrier protein: 107412493, 107415896; acetyl-CoA carboxylase / biotin carboxylase 1: 107420964.
- Acetaldehyde <=> Acetate. Acetaldehyde + NAD+ + H2O <=> Acetate + NADH + H+ (R00710, EC 1.2.1.3). Catalysed by aldehyde dehydrogenase (NAD+): 107405734, 107412581, 107418949, 107425367, 107428629, 125421093, 132803832; aldehyde dehydrogenase family 7 member A1: 107423905.
- Acetate <=> Acetyl-CoA. ATP + Acetate + CoA <=> AMP + Diphosphate + Acetyl-CoA (R00235, EC 6.2.1.1). Catalysed by acetyl-CoA synthetase: 107427952; acetate/butyrate---CoA ligase: 107433245.
- Propanoyl-CoA + Acetyl-CoA <=> 2-Methylacetoacetyl-CoA. Propanoyl-CoA + Acetyl-CoA <=> CoA + 2-Methylacetoacetyl-CoA (R00927, EC 2.3.1.16). Catalysed by acetyl-CoA acyltransferase 1: 107422570, 107426721, 107426722.
- cis-beta-D-Glucosyl-2-hydroxycinnamate <=> cis-2-Hydroxycinnamate. cis-beta-D-Glucosyl-2-hydroxycinnamate + H2O <=> cis-2-Hydroxycinnamate + D-Glucose (R04998, EC 3.2.1.21). Catalysed by beta-glucosidase: 107410667, 107410669, 107410671, 107410672, 107412640, 107412668, 107412669, 107418956, 107428870, 107431334, 125418103, 125421134, 125421587; beta-glucosidase: 107410347, 107410352, 107410359, 107410380, 107410766, 107410767, 107410850, 107430563, 107430599, 107433431, 107435856, 112489059, 112489544, 125420836, 125420871, 125420966; beta-glucosidase: 107404524, 107404527, 107419322, 107420379, 107428879, 107432441, 112489743, 125419244, 125419628.
- trans-Cinnamate <=> Cinnamoyl-CoA. ATP + trans-Cinnamate + CoA <=> AMP + Diphosphate + Cinnamoyl-CoA (R02255, EC 6.2.1.12). Catalysed by 4-coumarate--CoA ligase: 107411478, 107413992, 107414888, 107415125, 107415155, 107418201, 107428172, 107428304, 107434556.
- Cinnamoyl-CoA <=> p-Coumaroyl-CoA. Cinnamoyl-CoA + [Reduced NADPH---hemoprotein reductase] + Oxygen <=> p-Coumaroyl-CoA + [Oxidized NADPH---hemoprotein reductase] + H2O (R08815, EC 1.14.14.91). Catalysed by trans-cinnamate 4-monooxygenase: 107406287, 107411586, 107417662.
- p-Coumaroyl-CoA <=> p-Coumaroyl quinic acid. p-Coumaroyl-CoA + Quinate <=> CoA + p-Coumaroyl quinic acid (R07432, EC 2.3.1.133). Catalysed by shikimate O-hydroxycinnamoyltransferase: 107406305, 107406528, 107410662, 107420004, 107421389, 107421562, 107423534, 107428424, 107428425, 107428484, 107429144, 125423002, 132799224.
- p-Coumaroyl quinic acid <=> Chlorogenate. p-Coumaroyl quinic acid + [Reduced NADPH---hemoprotein reductase] + Oxygen <=> Chlorogenate + [Oxidized NADPH---hemoprotein reductase] + H2O (R04342, EC 1.14.14.96). Catalysed by 5-O-(4-coumaroyl)-D-quinate 3'-monooxygenase: 107431535.
- Caffeoyl-CoA <=> Chlorogenate. Caffeoyl-CoA + Quinate <=> CoA + Chlorogenate (R01945, EC 2.3.1.133). Catalysed by shikimate O-hydroxycinnamoyltransferase: 107406305, 107406528, 107410662, 107420004, 107421389, 107421562, 107423534, 107428424, 107428425, 107428484, 107429144, 125423002, 132799224.
- Caffeoyl-CoA <=> Eriodictyol chalcone. Caffeoyl-CoA + 3 Malonyl-CoA <=> Eriodictyol chalcone + 4 CoA + 3 CO2 (R07988, EC 2.3.1.74). Catalysed by chalcone synthase: 107422581, 107422582, 107422583, 107427576, 107428003, 132805433.
- Very-long-chain acyl-CoA + Malonyl-CoA <=> Very-long-chain 3-oxoacyl-CoA. Very-long-chain acyl-CoA + Malonyl-CoA <=> Very-long-chain 3-oxoacyl-CoA + CO2 + CoA (R10825, EC 2.3.1.199). Catalysed by 3-ketoacyl-CoA synthase: 107403372, 107411224, 107413152, 107413576, 107413579, 107413586, 107414370, 107417649, 107420173, 107420263, 107423860, 107429439, 107432383, 107432925, 107432975, 107435253, 112491970, 132799226.
- Malonyl-CoA <=> Dodecanoyl-[acyl-carrier protein]. Malonyl-CoA + Acetyl-CoA <=> Dodecanoyl-[acyl-carrier protein] (R11671). Catalysed by 3-oxoacyl-[acyl-carrier protein] reductase: 107418159, 107428383, 107435286, 107435309, 132805139; enoyl-[acyl-carrier protein] reductase I: 107412646, 107432338; [acyl-carrier-protein] S-malonyltransferase: 107411556.
- 4-Hydroxybenzoate + all-trans-Nonaprenyl diphosphate <=> 3-Nonaprenyl-4-hydroxybenzoate. all-trans-Nonaprenyl diphosphate + 4-Hydroxybenzoate <=> Diphosphate + 3-Nonaprenyl-4-hydroxybenzoate (R07273, EC 2.5.1.39). Catalysed by 4-hydroxybenzoate polyprenyltransferase: 107430388.
- (9Z,12Z,15Z)-Octadecatrienoic acid <=> 9(S)-HPOT. (9Z,12Z,15Z)-Octadecatrienoic acid + Oxygen <=> 9(S)-HPOT (R07864, EC 1.13.11.12). Catalysed by lipoxygenase: 107409504, 107410360, 107412638, 107412653, 107412655, 107412659, 107427730, 107428338, 125423351.
- 9(S)-HPOT <=> 9,10-EOT. 9(S)-HPOT <=> 9,10-EOT + H2O (R07865, EC 4.2.1.92). Catalysed by hydroperoxide dehydratase: 107420290, 107433928.
- 9(S)-HPOT <=> 3,6-Nonadienal + 9-Oxononanoic acid. 9(S)-HPOT <=> 9-Oxononanoic acid + 3,6-Nonadienal (R07868). Catalysed by hydroperoxide lyase: 107417122.
- (9Z,12Z,15Z)-Octadecatrienoic acid <=> 2(R)-HPOT. (9Z,12Z,15Z)-Octadecatrienoic acid + Oxygen <=> 2(R)-HPOT (R12775, EC 1.13.11.92). Catalysed by fatty acid alpha-dioxygenase: 107418715, 132799059.
- 13(S)-HPOT <=> 3-Hexenal + 12-Oxo-9(Z)-dodecenoic acid. 13(S)-HPOT <=> 12-Oxo-9(Z)-dodecenoic acid + 3-Hexenal (R07870). Catalysed by hydroperoxide lyase: 107417122.
- 3-Hexenal <=> 3-Hexenol. 3-Hexenal + NADH + H+ <=> 3-Hexenol + NAD+ (R10783, EC 1.1.1.1). Catalysed by alcohol dehydrogenase class-P: 107419601, 107403792, 107415195, 107421622, 107421623, 107421625, 107421626, 107426564, 112488861.
- Mandelonitrile <=> Hydrogen cyanide. Mandelonitrile <=> Hydrogen cyanide + Benzaldehyde (R01767, EC 4.1.2.10). Catalysed by (R)-mandelonitrile lyase: 107405884, 107405886, 107405923, 107405924, 107405925, 107405927, 107407673, 107410829, 107410921, 107411003, 107414212, 107414223, 107414239, 107414267, 107414317, 107414349, 107414388, 107415173, 107428185, 107432121, 107432123, 107432124, 112493444, 125418345, 125423758, 125424306, 132799199, 132800150, 132800219, 132800225, 132800258, 132800283, 132800336, 132800337, 132800343, 132800347, 132800821, 132803410, 132805279, 132805365, 132805367, 132805371.
- L-Cysteine + Hydrogen cyanide <=> 3-Cyano-L-alanine. L-Cysteine + Hydrogen cyanide <=> Hydrogen sulfide + 3-Cyano-L-alanine (R03524, EC 4.4.1.9). Catalysed by L-3-cyanoalanine synthase/ cysteine synthase: 107404050.
- 3-Cyano-L-alanine <=> L-Aspartate. 3-Cyano-L-alanine + 2 H2O <=> L-Aspartate + Ammonia (R00486, EC 3.5.5.4). Catalysed by beta-cyano-L-alanine hydratase/nitrilase: 107409663, 107415031.
- L-Aspartate <=> Oxaloacetate. L-Aspartate + 2-Oxoglutarate <=> Oxaloacetate + L-Glutamate (R00355, EC 2.6.1.1). Catalysed by aspartate aminotransferase, chloroplastic: 107420360; aspartate aminotransferase, cytoplasmic: 107420693, 107420694; aspartate aminotransferase, mitochondrial: 107431017, 125421882.
- Oxaloacetate <=> Phosphoenolpyruvate. ATP + Oxaloacetate <=> ADP + Phosphoenolpyruvate + CO2 (R00341, EC 4.1.1.49). Catalysed by phosphoenolpyruvate carboxykinase (ATP): 107421398, 107425119.
- Pyruvate <=> Phosphoenolpyruvate. ATP + Pyruvate <=> ADP + Phosphoenolpyruvate (R00200, EC 2.7.1.40). Catalysed by pyruvate kinase: 107413096, 107413172, 107414649, 107419362, 107421991, 107425941, 107430461, 107432061, 107433793, 107434216.
- Pyruvate <=> Acetyl-CoA. Pyruvate + CoA + NAD+ <=> Acetyl-CoA + CO2 + NADH + H+ (R00209, EC 1.2.1.104). Catalysed by pyruvate dehydrogenase E1 component subunit alpha: 107423789, 107428751; pyruvate dehydrogenase E1 component subunit beta: 107412550, 107435245; dihydrolipoyl dehydrogenase: 107433276, 107433340; pyruvate dehydrogenase E2 component (dihydrolipoyllysine-residue acetyltransferase): 107413093, 107421602, 107425265, 107429424.
- Phenylacetothiohydroximate <=> Benzyl-desulfoglucosinolate. UDP-glucose + Phenylacetothiohydroximate <=> UDP + Desulfoglucotropeolin (R03213, EC 2.4.1.195). Catalysed by N-hydroxythioamide S-beta-glucosyltransferase: 107418463, 107419884, 107419916.
- Caffeate <=> Caffeoyl-CoA. ATP + Caffeate + CoA <=> AMP + Diphosphate + Caffeoyl-CoA (R01943, EC 6.2.1.12). Catalysed by 4-coumarate--CoA ligase: 107411478, 107413992, 107414888, 107415125, 107415155, 107418201, 107428172, 107428304, 107434556.
- Caffeate <=> Ferulate. S-Adenosyl-L-methionine + Caffeate <=> S-Adenosyl-L-homocysteine + Ferulate (R03366, EC 2.1.1.68). Catalysed by caffeic acid 3-O-methyltransferase / acetylserotonin O-methyltransferase / flavone 3'-O-methyltransferase: 107414981, 107418645, 107418646, 107418657, 107418658, 107418659, 107423786, 107423795, 107423799, 107423818, 107429761, 107434023.
- Ferulate <=> Feruloyl-CoA. ATP + Ferulate + CoA <=> AMP + Diphosphate + Feruloyl-CoA (R02194, EC 6.2.1.12). Catalysed by 4-coumarate--CoA ligase: 107411478, 107413992, 107414888, 107415125, 107415155, 107418201, 107428172, 107428304, 107434556.
- 5-Hydroxyferuloyl-CoA <=> 5-Hydroxyconiferaldehyde. 5-Hydroxyferuloyl-CoA + NADPH + H+ <=> 5-Hydroxyconiferaldehyde + CoA + NADP+ (R06569, EC 1.2.1.44). Catalysed by cinnamoyl-CoA reductase: 107408516, 107408651, 107409091, 107412471, 107425908, 107429171, 107429173, 125418168, 125420411, 132799177, 132799229, 132799236, 132800587.
- 5-Hydroxyconiferaldehyde <=> 5-Hydroxyconiferyl alcohol. 5-Hydroxyconiferaldehyde + NADPH + H+ <=> 5-Hydroxyconiferyl alcohol + NADP+ (R06570, EC 1.1.1.195). Catalysed by cinnamyl-alcohol dehydrogenase: 107424883, 107425502, 107426959, 107428178, 107428187; cinnamyl-alcohol dehydrogenase: 107405222, 107409200, 107414687, 107414696, 107414697, 125418093, 125420664.
- 5-Hydroxyconiferyl alcohol <=> Sinapyl alcohol. 5-Hydroxyconiferyl alcohol + S-Adenosyl-L-methionine <=> Sinapyl alcohol + S-Adenosyl-L-homocysteine (R06577, EC 2.1.1.68). Catalysed by caffeic acid 3-O-methyltransferase / acetylserotonin O-methyltransferase / flavone 3'-O-methyltransferase: 107414981, 107418645, 107418646, 107418657, 107418658, 107418659, 107423786, 107423795, 107423799, 107423818, 107429761, 107434023.
- Sinapyl alcohol <=> Syringyl lignin (R03919, EC 1.11.1.7). Catalysed by peroxidase: 107403634, 107403660, 107404034, 107404035, 107404036, 107404629, 107404696, 107405097, 107405100, 107405827, 107405828, 107405830, 107405831, 107405832, 107406150, 107407383, 107407421, 107410248, 107410255, 107410668, 107411241, 107411406, 107411439, 107411660, 107413963, 107413966, 107414445, 107414954, 107415092, 107415104, 107415435, 107417043, 107417746, 107419186, 107419200, 107419921, 107420726, 107420772, 107420792, 107420806, 107422560, 107423571, 107424115, 107424439, 107424578, 107424909, 107425304, 107426124, 107426188, 107427162, 107427935, 107428052, 107428601, 107429673, 107429740, 107430451, 107431265, 107431273, 107431275, 107431499, 107432314, 107433047, 107434142, 107434835, 107435485, 107435792, 107435794, 107435795, 107435998, 112490641, 112491271, 125418506, 125418719, 125418791, 125418792, 125421463, 125421842, 132799263, 132800172, 132800173, 132800174, 132800175, 132800277, 132800287, 132800291, 132800318; peroxiredoxin 6: 107433375.
- 5-Hydroxyferuloyl-CoA <=> Sinapoyl-CoA. 5-Hydroxyferuloyl-CoA + S-Adenosyl-L-methionine <=> Sinapoyl-CoA + S-Adenosyl-L-homocysteine (R06578, EC 2.1.1.104). Catalysed by caffeoyl-CoA O-methyltransferase: 107406993, 107423938, 107433980, 132799165, 132799217.
- Feruloyl-CoA <=> 6-Hydroxyferuloyl-CoA. Feruloyl-CoA + 2-Oxoglutarate + Oxygen <=> 6-Hydroxyferuloyl-CoA + Succinate + CO2 (R11549, EC 1.14.11.61). Catalysed by feruloyl-CoA 6-hydroxylase: 107410478, 107415011, 107415012, 107415053, 107415055, 125421938, 132803448.
- Scopoletin <=> Scopolin. UDP-glucose + Scopoletin <=> UDP + Scopolin (R03594, EC 2.4.1.128). Catalysed by scopoletin glucosyltransferase: 107403293, 107403294, 107403296, 107426971, 107427029, 107427030, 107427035, 107427036, 107427037, 107427038, 107427039, 107428412, 125419820, 125419821.
- Scopoletin <=> Fraxetin. Scopoletin + 2-Oxoglutarate + Oxygen <=> Fraxetin + Succinate + CO2 (R12222, EC 1.14.11.60). Catalysed by scopoletin 8-hydroxylase: 125422468, 125422469.
- Ferulate <=> 5-Hydroxyferulic acid. Ferulate + NADPH + H+ + Oxygen <=> 5-Hydroxyferulic acid + NADP+ + H2O (R07440, EC 1.14.13.-). Catalysed by ferulate-5-hydroxylase: 107424406, 107426594.
- 5-Hydroxyferulic acid <=> Sinapate. S-Adenosyl-L-methionine + 5-Hydroxyferulic acid <=> S-Adenosyl-L-homocysteine + Sinapate (R02379, EC 2.1.1.68). Catalysed by caffeic acid 3-O-methyltransferase / acetylserotonin O-methyltransferase / flavone 3'-O-methyltransferase: 107414981, 107418645, 107418646, 107418657, 107418658, 107418659, 107423786, 107423795, 107423799, 107423818, 107429761, 107434023.
- Sinapate <=> Sinapoyl-CoA. ATP + Sinapate + CoA <=> AMP + Diphosphate + Sinapoyl-CoA (R02221, EC 6.2.1.12). Catalysed by 4-coumarate--CoA ligase: 107411478, 107413992, 107414888, 107415125, 107415155, 107418201, 107428172, 107428304, 107434556.
- 5-Hydroxyferulic acid <=> 5-Hydroxyferuloyl-CoA. 5-Hydroxyferulic acid + CoA + ATP <=> 5-Hydroxyferuloyl-CoA + AMP + Diphosphate (R06583, EC 6.2.1.12). Catalysed by 4-coumarate--CoA ligase: 107411478, 107413992, 107414888, 107415125, 107415155, 107418201, 107428172, 107428304, 107434556.
- L-Tyrosine <=> 3,4-Dihydroxy-L-phenylalanine. Oxygen + 2 L-Tyrosine <=> 2 3,4-Dihydroxy-L-phenylalanine (R00031, EC 1.10.3.1). Catalysed by polyphenol oxidase: 107404302, 107404493, PPO (107408734).
- 3,4-Dihydroxy-L-phenylalanine <=> Dopamine. 3,4-Dihydroxy-L-phenylalanine <=> Dopamine + CO2 (R02080, EC 4.1.1.28). Catalysed by aromatic-L-amino-acid/L-tryptophan decarboxylase: 107413947, 107416944, 107434246, 107434923.
- Dopamine <=> 3,4-Dihydroxyphenylacetaldehyde. Dopamine + H2O + Oxygen <=> 3,4-Dihydroxyphenylacetaldehyde + Ammonia + Hydrogen peroxide (R04300, EC 1.4.3.21). Catalysed by primary-amine oxidase: 107418311, 107419477, 107421646, 107423187, 107423189, 107423190, 107423201, 107423205, 107428609.
- L-Tyrosine <=> 3-(4-Hydroxyphenyl)pyruvate. L-Tyrosine + 2-Oxoglutarate <=> 3-(4-Hydroxyphenyl)pyruvate + L-Glutamate (R00734, EC 2.6.1.1, 2.6.1.5, 2.6.1.9). Catalysed by aspartate aminotransferase, chloroplastic: 107420360; tyrosine aminotransferase: 107417315, 107417411, 107417412, 107432580; histidinol-phosphate aminotransferase: 107417219; aspartate aminotransferase, cytoplasmic: 107420693, 107420694; aspartate aminotransferase, mitochondrial: 107431017, 125421882; bifunctional aspartate aminotransferase and glutamate/aspartate-prephenate aminotransferase: 107425444.
- L-Tyrosine <=> Tyramine. L-Tyrosine <=> Tyramine + CO2 (R00736, EC 4.1.1.28). Catalysed by aromatic-L-amino-acid/L-tryptophan decarboxylase: 107413947, 107416944, 107434246, 107434923.
- Caffeic aldehyde <=> Caffeoyl-CoA. Caffeic aldehyde + CoA + NADP+ <=> Caffeoyl-CoA + NADPH + H+ (R01941, EC 1.2.1.44). Catalysed by cinnamoyl-CoA reductase: 107408516, 107408651, 107409091, 107412471, 107425908, 107429171, 107429173, 125418168, 125420411, 132799177, 132799229, 132799236, 132800587.
- Caffeic aldehyde <=> Caffeyl alcohol. Caffeic aldehyde + NADPH + H+ <=> Caffeyl alcohol + NADP+ (R06571, EC 1.1.1.195). Catalysed by cinnamyl-alcohol dehydrogenase: 107424883, 107425502, 107426959, 107428178, 107428187.
- Caffeyl alcohol <=> Coniferyl alcohol. Caffeyl alcohol + S-Adenosyl-L-methionine <=> Coniferyl alcohol + S-Adenosyl-L-homocysteine (R06575, EC 2.1.1.68). Catalysed by caffeic acid 3-O-methyltransferase / acetylserotonin O-methyltransferase / flavone 3'-O-methyltransferase: 107414981, 107418645, 107418646, 107418657, 107418658, 107418659, 107423786, 107423795, 107423799, 107423818, 107429761, 107434023.
- Coniferyl alcohol <=> Coniferin. UDP-glucose + Coniferyl alcohol <=> UDP + Coniferin (R02594, EC 2.4.1.111). Catalysed by coniferyl-alcohol glucosyltransferase: 107424817.
- Coniferyl alcohol <=> Guaiacyl lignin (R02596, EC 1.11.1.7). Catalysed by peroxidase: 107403634, 107403660, 107404034, 107404035, 107404036, 107404629, 107404696, 107405097, 107405100, 107405827, 107405828, 107405830, 107405831, 107405832, 107406150, 107407383, 107407421, 107410248, 107410255, 107410668, 107411241, 107411406, 107411439, 107411660, 107413963, 107413966, 107414445, 107414954, 107415092, 107415104, 107415435, 107417043, 107417746, 107419186, 107419200, 107419921, 107420726, 107420772, 107420792, 107420806, 107422560, 107423571, 107424115, 107424439, 107424578, 107424909, 107425304, 107426124, 107426188, 107427162, 107427935, 107428052, 107428601, 107429673, 107429740, 107430451, 107431265, 107431273, 107431275, 107431499, 107432314, 107433047, 107434142, 107434835, 107435485, 107435792, 107435794, 107435795, 107435998, 112490641, 112491271, 125418506, 125418719, 125418791, 125418792, 125421463, 125421842, 132799263, 132800172, 132800173, 132800174, 132800175, 132800277, 132800287, 132800291, 132800318; peroxiredoxin 6: 107433375.
- Coniferyl alcohol <=> 5-Hydroxyconiferyl alcohol. Coniferyl alcohol + NADPH + H+ + Oxygen <=> 5-Hydroxyconiferyl alcohol + NADP+ + H2O (R06573, EC 1.14.13.-). Catalysed by ferulate-5-hydroxylase: 107424406, 107426594.
- Caffeic aldehyde <=> Coniferyl aldehyde. Caffeic aldehyde + S-Adenosyl-L-methionine <=> Coniferyl aldehyde + S-Adenosyl-L-homocysteine (R06574, EC 2.1.1.68). Catalysed by caffeic acid 3-O-methyltransferase / acetylserotonin O-methyltransferase / flavone 3'-O-methyltransferase: 107414981, 107418645, 107418646, 107418657, 107418658, 107418659, 107423786, 107423795, 107423799, 107423818, 107429761, 107434023.
- Coniferyl aldehyde <=> Ferulate. Coniferyl aldehyde + H2O + NAD+ <=> Ferulate + NADH + H+ (R05700, EC 1.2.1.68). Catalysed by coniferyl-aldehyde dehydrogenase: 107431863.
- Coniferyl aldehyde <=> Ferulate. Coniferyl aldehyde + H2O + NADP+ <=> Ferulate + NADPH + H+ (R05701, EC 1.2.1.68). Catalysed by coniferyl-aldehyde dehydrogenase: 107431863.
- 4-Coumaryl alcohol <=> 4-Hydroxycinnamyl alcohol 4-D-glucoside. UDP-glucose + 4-Coumaryl alcohol <=> UDP + 4-Hydroxycinnamyl alcohol 4-D-glucoside (R04005, EC 2.4.1.111). Catalysed by coniferyl-alcohol glucosyltransferase: 107424817.
- 4-Coumaryl alcohol <=> p-Hydroxyphenyl lignin (R04007, EC 1.11.1.7). Catalysed by peroxidase: 107403634, 107403660, 107404034, 107404035, 107404036, 107404629, 107404696, 107405097, 107405100, 107405827, 107405828, 107405830, 107405831, 107405832, 107406150, 107407383, 107407421, 107410248, 107410255, 107410668, 107411241, 107411406, 107411439, 107411660, 107413963, 107413966, 107414445, 107414954, 107415092, 107415104, 107415435, 107417043, 107417746, 107419186, 107419200, 107419921, 107420726, 107420772, 107420792, 107420806, 107422560, 107423571, 107424115, 107424439, 107424578, 107424909, 107425304, 107426124, 107426188, 107427162, 107427935, 107428052, 107428601, 107429673, 107429740, 107430451, 107431265, 107431273, 107431275, 107431499, 107432314, 107433047, 107434142, 107434835, 107435485, 107435792, 107435794, 107435795, 107435998, 112490641, 112491271, 125418506, 125418719, 125418791, 125418792, 125421463, 125421842, 132799263, 132800172, 132800173, 132800174, 132800175, 132800277, 132800287, 132800291, 132800318; peroxiredoxin 6: 107433375.
- 5-O-Caffeoylshikimic acid <=> Caffeate. 5-O-Caffeoylshikimic acid + H2O <=> Caffeate + Shikimate (R10701, EC 3.1.1.-). Catalysed by caffeoylshikimate esterase: 107406588, 107409360, 107417255, 107426333, 107429440.
- Sinapoyl aldehyde <=> Sinapoyl-CoA. Sinapoyl aldehyde + CoA + NADP+ <=> Sinapoyl-CoA + NADPH + H+ (R02220, EC 1.2.1.44). Catalysed by cinnamoyl-CoA reductase: 107408516, 107408651, 107409091, 107412471, 107425908, 107429171, 107429173, 125418168, 125420411, 132799177, 132799229, 132799236, 132800587.
- Sinapoyl aldehyde <=> Sinapate. Sinapoyl aldehyde + NAD+ + H2O <=> Sinapate + NADH + H+ (R07441, EC 1.2.1.68). Catalysed by coniferyl-aldehyde dehydrogenase: 107431863.
- Sinapoyl aldehyde <=> Sinapate. Sinapoyl aldehyde + NADP+ + H2O <=> Sinapate + NADPH + H+ (R07442, EC 1.2.1.68). Catalysed by coniferyl-aldehyde dehydrogenase: 107431863.
- Geranylgeranyl diphosphate <=> Phytyl diphosphate. Geranylgeranyl diphosphate + 3 H+ + 3 NADPH <=> Phytyl diphosphate + 3 NADP+ (R02063, EC 1.3.1.83). Catalysed by geranylgeranyl diphosphate/geranylgeranyl-bacteriochlorophyllide a reductase: 107410339, 107419241.
- Geranylgeranyl diphosphate <=> all-trans-Nonaprenyl diphosphate. Geranylgeranyl diphosphate + 5 Isopentenyl diphosphate <=> all-trans-Nonaprenyl diphosphate + 5 Diphosphate (R09251, EC 2.5.1.85). Catalysed by all-trans-nonaprenyl-diphosphate synthase: 107414345.
- (E,E)-Geranyllinalool <=> (E,E)-4,8,12-Trimethyltrideca-1,3,7,11-tetraene. (E,E)-Geranyllinalool + [Reduced NADPH---hemoprotein reductase] + Oxygen <=> (E,E)-4,8,12-Trimethyltrideca-1,3,7,11-tetraene + But-3-en-2-one + [Oxidized NADPH---hemoprotein reductase] + 2 H2O (R10562, EC 1.14.14.58). Catalysed by trimethyltridecatetraene/dimethylnonatriene synthase: 107426783.
- ent-7alpha-Hydroxykaur-16-en-19-oic acid <=> 6beta,7beta-Dihydroxykaurenoic acid. ent-7alpha-Hydroxykaur-16-en-19-oic acid + [Reduced NADPH---hemoprotein reductase] + Oxygen <=> 6beta,7beta-Dihydroxykaurenoic acid + [Oxidized NADPH---hemoprotein reductase] + H2O (R06296, EC 1.14.14.107). Catalysed by ent-kaurenoic acid monooxygenase: 107428821, 107430468, 107430486, 107430487, 107430488, 107430491.
- all-trans-Neurosporene <=> beta-Zeacarotene (R04801, EC 5.5.1.19). Catalysed by lycopene beta-cyclase: 107433792.

The pathway described above: Biosynthesis of secondary metabolites - Ziziphus jujuba (Chinese jujube)
KEGG pathway zju01110
